Organism: Bos taurus
Category: Metabolic

## Summary
A triglyceride (TG, triacylglycerol, TAG, or triacylglyceride) is an ester derived from glycerol and three fatty acids. Triglycerides are the main constituents of body fat in humans and other animals, as well as vegetable fat. They are also present in the blood to enable the bidirectional transference of adipose fat and blood glucose from the liver, and are a major component of human skin oils (Wikipedia). De novo biosynthesis of triglycerides is also known as the phosphatidic acid pathway, and it is mainly associated with the liver and adipose tissue. All membrane-localized enzymes are coloured dark green in the image. First, dihydroxyacetone phosphate (or glycerone phosphate) from glycolysis is used by the cytosolic enzyme glycerol-3-phosphate dehydrogenase [NAD(+)] to synthesize sn-glycerol 3-phosphate. Second, the mitochondrial outer membrane enzyme glycerol-3-phosphate acyltransferase esterifies an acyl-group to the sn-1 position of sn-glycerol 3-phosphate to form 1-acyl-sn-glycerol 3-phosphate (lysophosphatidic acid or LPA). The next three steps are localized to the endoplasmic reticulum membrane. The enzyme 1-acyl-sn-glycerol-3-phosphate acyltransferase converts LPA into phosphatidic acid (1,2-diacyl-sn-glycerol 3-phosphate) by esterifying an acyl-group to the sn-2 position of the glycerol backbone. Next, magnesium-dependent phosphatidate phosphatase catalyzes the conversion of phosphatidic acid into diacylglycerol. Last, the enzyme diacylglycerol O-acyltransferase synthesizes triacylglycerol from diacylglycerol and a fatty acyl-CoA.

## Proteins
Glycerol-3-phosphate dehydrogenase [NAD(+)], cytoplasmic (GPD1, Q5EA88); Dihydroxyacetone phosphate acyltransferase (GNPAT, A4IF87); Lipin 1 (LPIN1, E1BPE8); Diacylglycerol O-acyltransferase 1 (DGAT1, Q8MK44); 1-acyl-sn-glycerol-3-phosphate acyltransferase alpha (AGPAT1, Q95JH2)

## Metabolites
Coenzyme A; DG(18:3(9Z,12Z,15Z)/20:5(5Z,8Z,11Z,14Z,17Z)/0:0); Dihydroxyacetone phosphate; Eicosapentaenoyl-CoA; Glycerol 3-phosphate; Hydrogen Ion; LPA(18:3(9Z,12Z,15Z)/0:0); NAD; NADH; Osbondoyl-CoA; PA(18:3(9Z,12Z,15Z)/20:5(5Z,8Z,11Z,14Z,17Z)); Phosphate; TG(18:3(9Z,12Z,15Z)/20:5(5Z,8Z,11Z,14Z,17Z)/22:5(4Z,7Z,10Z,13Z,16Z)); Water; alpha-Linolenoyl-CoA

## Reactions
1. NADH + Dihydroxyacetone phosphate + Hydrogen Ion => NAD + Glycerol 3-phosphate; catalysed by Glycerol-3-phosphate dehydrogenase [NAD(+)], cytoplasmic (GPD1)
2. alpha-Linolenoyl-CoA + Glycerol 3-phosphate => Coenzyme A + LPA(18:3(9Z,12Z,15Z)/0:0); catalysed by Dihydroxyacetone phosphate acyltransferase (GNPAT)
3. Transport: LPA(18:3(9Z,12Z,15Z)/0:0) [Mitochondrial Outer Membrane] => LPA(18:3(9Z,12Z,15Z)/0:0) [Endoplasmic Reticulum Membrane]
4. Eicosapentaenoyl-CoA + LPA(18:3(9Z,12Z,15Z)/0:0) => Coenzyme A + PA(18:3(9Z,12Z,15Z)/20:5(5Z,8Z,11Z,14Z,17Z)); catalysed by 1-acyl-sn-glycerol-3-phosphate acyltransferase alpha (AGPAT1)
5. Water + PA(18:3(9Z,12Z,15Z)/20:5(5Z,8Z,11Z,14Z,17Z)) => DG(18:3(9Z,12Z,15Z)/20:5(5Z,8Z,11Z,14Z,17Z)/0:0) + Phosphate; catalysed by Lipin 1 (LPIN1)
6. DG(18:3(9Z,12Z,15Z)/20:5(5Z,8Z,11Z,14Z,17Z)/0:0) + Osbondoyl-CoA => Coenzyme A + TG(18:3(9Z,12Z,15Z)/20:5(5Z,8Z,11Z,14Z,17Z)/22:5(4Z,7Z,10Z,13Z,16Z)); catalysed by Diacylglycerol O-acyltransferase 1 (DGAT1)

## Linked pathways
Glycolysis via Dihydroxyacetone phosphate

## References
PMID 8944226

Pathway: De Novo Triacylglycerol Biosynthesis TG(18:3(9Z,12Z,15Z)/20:5(5Z,8Z,11Z,14Z,17Z)/22:5(4Z,7Z,10Z,13Z,16Z)) (SMP0075961, PW076977)